One subsystem of AGORA2 Streptococcus agalactiae GB00911, a genome-scale metabolic model of Streptococcus agalactiae GB00911, version 2.01: 26 reactions and 21 genes.

1. alcophosphamide:NAD+ oxidoreductase
   Aldophosphamide + H+ + NADH <=> Alcophosphamide + NAD+  (cytosol)
   Genes: QOR44_RS07990 or SAG0356_RS114180 or SAG0356_RS114175

2. 2-carboxybenzaldehyde dehydrogenase
   H2O + NAD+ + o-Formylbenzoic acid <=> 2 H+ + NADH + Phthalate  (cytosol)
   Genes: WP_000542446.1 or SAG0356_RS115325

3. cis-3-Chloro-2-propene-1-ol:NAD+ oxidoreductase
   cis-3-Chloro-2-propene-1-ol + NAD+ <=> cis-3-Chloroallyl aldehyde + H+ + NADH  (cytosol)
   Genes: SAG0356_RS114180 or QOR44_RS07990 or SAG0356_RS114175

4. Cyromazine hydrolase
   Cyclopropylmelamine + H2O + H+ <=> N-Cyclopropylammeline + Ammonium  (cytosol)
   Genes: SAG0356_RS116815

5. N-Cyclopropylammeline Hydrolase
   N-Cyclopropylammeline + H2O + H+ <=> N-Cyclopropylammelide + Ammonium  (cytosol)
   Genes: SAG0356_RS116815

6. N-Cyclopropylammelide Hydrolase
   N-Cyclopropylammelide + H2O + H+ <=> Cyanuric acid + Cyclopropylamine  (cytosol)
   Genes: SAG0356_RS116815

7. Dichloromethane chloride-lyase (chloride-hydrolysing)
   Dichloromethane + H2O <=> 2 Hydrochloric Acid + formaldehyde  (cytosol)
   Genes: SAG0356_RS115525 or WP_000149079.1

8. formaldehyde:NAD+ oxidoreductase (mycothiol-formylating)
   formaldehyde + Mycothiol + NAD+ <=> H+ + NADH + S-Formylmycothiol  (cytosol)
   Genes: SAG0356_RS115325 or WP_000542446.1

9. 5-deoxy-5-fluorocytidine aminohydrolase
   5-Deoxy-5-fluorocytidine + H2O + H+ <=> 5-Deoxy-5-fluorouridine + Ammonium  (cytosol)
   Genes: SAG0356_RS110975

10. N-Formimino-L-aspartate hydroxylase
   N-Formimino-L-aspartate <=> H2O + Imidazolone acetate  (cytosol)
   Genes: SAG0356_RS117245

11. 5-fluorouridine monophosphate:diphosphate phospho-alpha-D-ribosyl-transferase
   5-Fluorouracil + H+ + 5-Phospho-alpha-D-ribose 1-diphosphate <=> 5-Fluorouridine monophosphate + Diphosphate  (cytosol)
   Genes: SAG0356_RS114035 or WP_000220683.1

12. 2-Hydroxy-cyclohexan-1-one amidohydrolase
   epsilon-Caprolactam + H2O <=> 6-Aminohexanoate  (cytosol)
   Genes: SAG0356_RS117245

13. Trichloroethanol:NAD+ Oxidoreductase, EC 1.1.1.1
   Chloral Hydrate + H+ + NADH => Trichloroethanol + H2O + NAD+  (cytosol)
   Genes: SAG0356_RS114175 or SAG0356_RS114180 or QOR44_RS07990

14. 4-Hydroxymethylsalicylaldehyde: NAD+ Oxidoreductase
   2-Hydroxy-4-hydroxymethyl-benzaldehyde + H2O + NAD+ <=> 4-Hydroxymethylsalicylate + 2 H+ + NADH  (cytosol)
   Genes: SAG0356_RS115325 or WP_000542446.1

15. 1-Hydroxy-2-naphthaldehyde: NAD+ Oxidoreductase
   1-Hydroxy-2-naphthaldehyde + H2O + NAD+ <=> 1-Hydroxy-2-naphthoate + 2 H+ + NADH  (cytosol)
   Genes: WP_000542446.1 or SAG0356_RS115325

16. 4-hydroxy-5-phenyltetrahydro-1,3-oxazin-2-one:NAD+ oxidoreductase
   4-Hydroxy-5-phenyltetrahydro-1,3-oxazin-2-one + NAD+ <=> 5-Phenyl-1,3-oxazinane-2,4-dione + H+ + NADH  (cytosol)
   Genes: SAG0356_RS114175 or QOR44_RS07990 or SAG0356_RS114180

17. ATP:5-methyldeoxycytidine-5-phosphate phosphotransferase
   ATP + Deoxy-5-methylcytidylate <=> 5-Methyldeoxycytidine diphosphate + ADP  (cytosol)
   Genes: pyrH

18. 3-Methylsalicylaldehyde: NAD+ Oxidoreductase
   H2O + 2-Hydroxy-3-methylbenzaldehyde + NAD+ <=> 3-Methylsalicylate + 2 H+ + NADH  (cytosol)
   Genes: WP_000542446.1 or SAG0356_RS115325

19. 1-Naphthaldehyde: NAD+ Oxidoreductase
   1-Naphthaldehyde + H2O + NAD+ <=> alpha-Naphthoic acid + 2 H+ + NADH  (cytosol)
   Genes: SAG0356_RS115325 or WP_000542446.1

20. 2-Naphthaldehyde: NAD+ Oxidoreductase
   2-Naphthaldehyde + H2O + NAD+ <=> beta-Naphthoic acid + 2 H+ + NADH  (cytosol)
   Genes: WP_000542446.1 or SAG0356_RS115325

21. 2-phenyl-1,3-propanediol monocarbamate:NAD+ oxidoreductase
   2-Phenyl-1,3-propanediol monocarbamate + NAD+ <=> 3-Carbamoyl-2-phenylpropionaldehyde + H+ + NADH  (cytosol)
   Genes: QOR44_RS07990 or SAG0356_RS114180 or SAG0356_RS114175

22. ATP:streptomycin 6-phosphotransferase
   ATP + Streptomycin <=> ADP + Streptomycin 6-phosphate  (cytosol)
   Genes: SAG0356_RS112340 or WP_000909526.1

23. Triacetolactone lactonohydrolase
   H2O + Triacetate lactone <=> Triacetate  (cytosol)
   Genes: SAG0356_RS114110

24. trans-3-Chloro-2-propene-1-ol:NAD+ oxidoreductase
   NAD+ + trans-3-Chloro-2-propene-1-ol <=> H+ + NADH + trans-3-Chloroallyl aldehyde  (cytosol)
   Genes: SAG0356_RS114175 or SAG0356_RS114180 or QOR44_RS07990

25. 6-thioinosine 5-monophosphate:NAD+ oxidoreductase
   6-Thioinosine 5-monophosphate + H2O + NAD+ <=> 6-Thioxanthine 5-monophosphate + H+ + NADH  (cytosol)
   Genes: guaB

26. ATP:viomycin O-phosphotransferase
   ATP + Viomycin <=> ADP + H+ + O-Phosphoviomycin  (cytosol)
   Genes: SAG0356_RS114450 or WP_000744289.1 or WP_000177410.1 or WP_000833755.1

Genes: QOR44_RS07990, SAG0356_RS114180, SAG0356_RS114175, WP_000542446.1, SAG0356_RS115325, SAG0356_RS116815, SAG0356_RS115525, WP_000149079.1, SAG0356_RS110975, SAG0356_RS117245, SAG0356_RS114035, WP_000220683.1, pyrH, SAG0356_RS112340, WP_000909526.1, SAG0356_RS114110, guaB, SAG0356_RS114450, WP_000744289.1, WP_000177410.1, WP_000833755.1

Subsystem: Xenobiotics metabolism